# Cardiolipin Biosynthesis CL(18:1(9Z)/22:5(7Z,10Z,13Z,16Z,19Z)/18:2(9Z,12Z)/22:6(4Z,7Z,10Z,13Z,16Z,19Z)) (SMP0655177)

Organism: Rattus norvegicus
Category: Metabolite Pathway / Metabolic

## Description
Cardiolipin (CL) is an important component of the inner mitochondrial membrane where it constitutes about 20% of the total lipid composition. It is essential for the optimal function of numerous enzymes that are involved in mitochondrial energy metabolism (Wikipedia). Cardiolipin biosynthesis occurs mainly in the mitochondria, but there also exists an alternative synthesis route for CDP-diacylglycerol that takes place in the endoplasmic reticulum. This second route may supplement this pathway. All membrane-localized enzymes are coloured dark green in the image. First, dihydroxyacetone phosphate (or glycerone phosphate) from glycolysis is used by the cytosolic enzyme glycerol-3-phosphate dehydrogenase [NAD(+)] to synthesize sn-glycerol 3-phosphate. Second, the mitochondrial outer membrane enzyme glycerol-3-phosphate acyltransferase esterifies an acyl-group to the sn-1 position of sn-glycerol 3-phosphate to form 1-acyl-sn-glycerol 3-phosphate (lysophosphatidic acid or LPA). Third, the enzyme 1-acyl-sn-glycerol-3-phosphate acyltransferase converts LPA into phosphatidic acid (PA or 1,2-diacyl-sn-glycerol 3-phosphate) by esterifying an acyl-group to the sn-2 position of the glycerol backbone. PA is then transferred to the inner mitochondrial membrane to continue cardiolipin synthesis. Fourth, magnesium-dependent phosphatidate cytidylyltransferase catalyzes the conversion of PA into CDP-diacylglycerol. Fifth, CDP-diacylglycerol--glycerol-3-phosphate 3-phosphatidyltransferase synthesizes phosphatidylglycerophosphate (PGP). Sixth, phosphatidylglycerophosphatase and protein-tyrosine phosphatase dephosphorylates PGP to form phosphatidylglycerol (PG). Last, cardiolipin synthase catalyzes the synthesis of cardiolipin by transferring a phosphatidyl group from a second CDP-diacylglycerol to PG. It requires a divalent metal cation cofactor.

## References
PMID 15057822, PMID 22673903, PMID 15489334, PMID 15632090